# Sphingolipid metabolism - Burkholderia ambifaria MC40-6
KEGG pathway bac00600
Organism: Burkholderia ambifaria MC40-6 (Prokaryotes > Bacteria > Betaproteobacteria > Burkholderia)
The steps and any description are KEGG's general ones. This genome's genes are matched to them by orthology.
Class: Metabolism > Lipid metabolism

Reactions
  3-Dehydrosphinganine => Sphinganine. Sphinganine + NADP+ <=> 3-Dehydrosphinganine + NADPH + H+ (R02978, EC 1.1.1.102). Catalysed by 3-dehydrosphinganine reductase: BamMC406_3905.
  N-Acylsphingosine => Glucosylceramide. UDP-glucose + N-Acylsphingosine <=> UDP + Glucosylceramide (R01497, EC 2.4.1.80). Catalysed by ceramide glucosyltransferase: BamMC406_1052, BamMC406_5080.
  Sulfatide => Galactosylceramide. Sulfatide + H2O <=> Galactosylceramide + Sulfate (R04856, EC 3.1.6.1). Catalysed by arylsulfatase: BamMC406_3454.
  Gangliotriaosylceramide-II3 sulfate => Lactosylceramide sulfate. Gangliotriaosylceramide-II3 sulfate + H2O <=> Lactosylceramide sulfate + N-Acetyl-D-galactosamine (R12963, EC 3.2.1.52). Catalysed by hexosaminidase: BamMC406_2738.
  Globoside => alpha-D-Galactosyl-(1->4)-beta-D-galactosyl-(1->4)-beta-D-glucosyl-(1<->1)-ceramide. alpha-D-Galactosyl-(1->4)-beta-D-galactosyl-(1->4)-beta-D-glucosyl-(1<->1)-ceramide + N-Acetyl-D-galactosamine <=> Globoside + H2O (R04184, EC 3.2.1.52). Catalysed by hexosaminidase: BamMC406_2738.
  N-Acetyl-D-galactosaminyl-(N-acetylneuraminyl)-D-galactosyl-D-glucosylceramide => GM3. N-Acetyl-D-galactosaminyl-(N-acetylneuraminyl)-D-galactosyl-D-glucosylceramide + H2O <=> GM3 + N-Acetyl-D-galactosamine (R04586, EC 3.2.1.52). Catalysed by hexosaminidase: BamMC406_2738.
  GA2 => Lactosylceramide. GA2 + H2O <=> Lactosylceramide + N-Acetyl-D-galactosamine (R03492, EC 3.2.1.52). Catalysed by hexosaminidase: BamMC406_2738.

Compounds on the reference map, across all species
L-Serine; Palmitoyl-CoA; N-Acylsphingosine; Sphingosine; Ethanolamine phosphate; Sphingomyelin; Sphinganine; Sphinganine 1-phosphate; Glucosylceramide; Lactosylceramide; Psychosine; Galactosylceramide; 3-Dehydrosphinganine; Ceramide 1-phosphate; D-Glucosylsphingosine; Globoside; Lactosylceramide sulfate; Sphingosyl-phosphocholine; GM3; alpha-D-Galactosyl-(1->4)-beta-D-galactosyl-(1->4)-beta-D-glucosyl-(1<->1)-ceramide; N-Acetyl-D-galactosaminyl-(N-acetylneuraminyl)-D-galactosyl-D-glucosylceramide; D-Galactosyl-N-acetyl-D-galactosaminyl-(N-acetylneuraminyl)-D-galactosyl-D-glucosylceramide; Ceramide 2-aminoethylphosphonate; Ceramide phosphoethanolamine; Sphingosine 1-phosphate; Sulfatide; Digalactosylceramide; Digalactosylceramide sulfate; GM4; GA2; GA1; Dihydroceramide; Phytosphingosine; Phytoceramide; Gangliotriaosylceramide-II3 sulfate; Oxidized ceramide

Related pathways
  Glycine, serine and threonine metabolism
